One subsystem of AGORA2 Escherichia coli 95 1288, a genome-scale metabolic model of Escherichia coli 95 1288, version 2.01: 11 reactions and 10 genes.

- Water + 1-phosphatidyl-1D-myo-inositol 3,4-bisphosphate(5-) -> 1-phosphatidyl-1D-myo-inositol 3-phosphate(3-) + hydrogenphosphate in the cytosol. 1-Phosphatidyl-1D-Myo-Inositol-3, 4-Bisphosphate 4-Phosphohydrolase (EC 3.1.3.66), encoded by BE14_RS01440.
- ATP + 1D-myo-inositol 1,4,5-trisphosphate(6-) -> ADP + proton + 1D-myo-inositol 1,3,4,5-tetrakisphosphate(8-) in the cytosol. Inositol-1, 4, 5-Trisphosphate 3-Kinase, encoded by WP_000570541.1 or BE14_RS19615.
- Water + 1D-myo-inositol 1,3,4,5-tetrakisphosphate(8-) -> 1D-myo-inositol 1,3,4-trisphosphate(6-) + hydrogenphosphate in the cytosol. Inositol-1, 3, 4, 5-Trisphosphate 5-Phosphatase, encoded by WP_000589487.1.
- Water + 1D-myo-inositol 1,4,5-trisphosphate(6-) -> (1R,2R,3R,4R,5R,6S)-2,3,5,6-tetrahydroxy-4-(phosphonatooxy)cyclohexyl phosphate + hydrogenphosphate in the cytosol. Inositol-1, 4, 5-Trisphosphate 5-Phosphatase, encoded by WP_000589487.1.
- Water + 1D-myo-inositol 1-phosphate(2-) -> myo-inositol + hydrogenphosphate in the cytosol. Myo-Inositol 1-Phosphatase (EC 3.1.3.25), encoded by BE14_RS09865.
- Water + 1D-myo-Inositol 3,4-bisphosphate -> 1D-myo-inositol 3-phosphate(2-) + hydrogenphosphate in the cytosol. Inositol-3, 4-Bisphosphate 4-Phosphatase (EC 3.1.3.66), encoded by BE14_RS01440.
- Water + 1D-myo-inositol 3-phosphate(2-) -> myo-inositol + hydrogenphosphate in the cytosol. Myo-Inositol 3-Phosphatase (EC 3.1.3.25), encoded by BE14_RS09865.
- Water + 1D-myo-inositol 4-phosphate(2-) -> myo-inositol + hydrogenphosphate in the cytosol. Myo-Inositol 4-Phosphatase (EC 3.1.3.25), encoded by BE14_RS09865.
- Water + myo-inositol hexakisphosphate(12-) <-> myo-inositol 1,3,4,5,6-pentakisphosphate(10-) + hydrogenphosphate in the cytosol. myo-Inositol-hexakisphosphate 6-phosphohydrolase, encoded by WP_001132955.1 or BE14_RS00725.
- Water + 1-phosphatidyl-1D-myo-inositol 3,4,5-trisphosphate(7-) <-> phosphatidylinositol 4,5-bisphosphate + hydrogenphosphate in the cytosol. Phosphatidylinositol-3,4,5-trisphosphate 3-phosphohydrolase, encoded by WP_000491488.1.
- ATP + 1-phosphatidyl-1D-myo-inositol 4-phosphate(3-) <-> ADP + proton + phosphatidylinositol 4,5-bisphosphate in the cytosol. ATP:1-phosphatidyl-1D-myo-inositol-4-phosphate 5-phosphotransferase, encoded by WP_000193393.1 or WP_000818618.1.

Genes: BE14_RS01440, WP_000589487.1, WP_000570541.1, BE14_RS19615, BE14_RS09865, WP_001132955.1, BE14_RS00725, WP_000491488.1, WP_000193393.1, WP_000818618.1

Subsystem: Inositol phosphate metabolism